Anaplasma marginale str. St. Maries (ModelSEED/ProjectNotebooks): Alanine, aspartate and glutamate metabolism
Organism: Anaplasma marginale str. St. Maries
8 reactions and 10 genes.
The model file names no subsystems; reactions are grouped by the subsystem or pathway that their identifiers have in BiGG, VMH, KEGG or MetaCyc, so a group may be only a fragment of its pathway.

1. L-1-Pyrroline-5-carboxylate:NAD+ oxidoreductase, EC 1.5.1.12
   NAD + 1-Pyrroline-5-carboxylate + 2 H2O <-> NADH + H+ + L-Glutamate  (cytosol)
   Genes: peg_399 and peg_351

2. L-Glutamine:D-fructose-6-phosphate aminotransferase (hexose, EC 2.6.1.16
   L-Glutamine + D-fructose-6-phosphate <-> L-Glutamate + D-Glucosamine phosphate  (cytosol)
   Genes: peg_725

3. L-Aspartate:2-oxoglutarate aminotransferase, EC 2.6.1.1
   2-Oxoglutarate + L-Aspartate <-> L-Glutamate + Oxaloacetate  (cytosol)
   Genes: peg_558 and peg_559

4. L-Glutamate:NAD+ oxidoreductase (deaminating), EC 1.4.1.2, 1.4.1.3, 1.4.1.4
   NAD + L-Glutamate + H2O <-> NADH + NH3 + 2-Oxoglutarate + H+  (cytosol)
   Genes: peg_502

5. L-Glutamate:NADP+ oxidoreductase (transaminating), EC 1.4.1.13
   NADP + 2 L-Glutamate <-> NADPH + L-Glutamine + 2-Oxoglutarate + H+  (cytosol)
   Genes: peg_494

6. L-Glutamate:ammonia ligase (ADP-forming), EC 6.3.1.2
   NH3 + L-Glutamate + ATP -> Phosphate + L-Glutamine + H+ + ADP  (cytosol)
   Genes: peg_855 or peg_302

7. L-Alanine:glyoxylate aminotransferase, EC 2.6.1.44
   Glyoxalate + L-Alanine <-> Glycine + Pyruvate  (cytosol)
   Genes: GAP

8. L-Aspartate:ammonia ligase (AMP-forming), EC 6.3.1.1, 6.3.5.4
   NH3 + L-Aspartate + ATP -> AMP + L-Asparagine + PPi  (cytosol)
   Genes: GAP

Genes: peg_725, peg_399, peg_351, GAP, peg_558, peg_559, peg_502, peg_855, peg_302, peg_494